One subsystem of output_orthofinder_from_ec042 (PaulineGHG/aucomana), a genome-scale metabolic model of an organism or community that the file does not name: 3 reactions and 4 genes.

reaction | equation | compartment | EC | gene rule | PMID
acetyl-coenzyme A synthetase | CoA + ATP + acetate => acetyl-CoA + diphosphate + AMP | cytosol | - | UTI89_C4659 | -
malate synthase A | glyoxylate + acetyl-CoA + H2O => H+ + (S)-malate + CoA | cytosol | - | (UTI89_C4573) or (UTI89_C3392) | -
NAD-dependent malic enzyme | (S)-malate + NAD+ => pyruvate + CO2 + NADH | cytosol | - | UTI89_C1697 | -

Genes: UTI89_C1697, UTI89_C4659, UTI89_C4573, UTI89_C3392

Subsystem: chitin degradation to ethanol